One subsystem of blankName (saracardoso/Metabolic_Models), a genome-scale metabolic model of Homo sapiens: 1497 reactions.

1. Transport of Myo-Inositol 1-Phosphate, Proton Symport
   H+ [extracellular] + inositol-1-phosphate [extracellular] -> H+ [cytosol] + inositol-1-phosphate [cytosol]
   Evidence: PMID 8145081 Closed in the default model.

Boundary reactions, extracellular, closed by default: benzo[a]pyrene; naphthalene; aflatoxin B1; trichloroethene; bromobenzene; 7,12-dimethylbenz[a]anthracene; 1-nitronaphthalene; 1,1-dichloroethylene; 1,2-dibromoethane; chylomicron; SMCFA-blood-pool; heptylic acid; undecylic acid; NEFA blood pool in; VLDL; HDL remnant; NEFA blood pool out; phospholipids extracellular pool; PNP; thiamin-PPP; dihydroneopterin; heparan sulfate proteoglycan; keratan sulfate I, degradation product 1; hyaluronan biosynthesis, precursor 1; PA6; disialyl-T antigen; LPL; gamma-tocotrienol; chitin-component; selenate; 10-formyl-THF; 10-formyl-THF-glu(5); 10-formyl-THF-glu(6); 10-formyl-THF-glu(7); fatty acid pool; (24R)-24,25-dihydroxycalciol; 4-nitrocatechol; 4-hydroxy-tolbutamide; 4-nitrophenyl-sulfate; 5alpha-dihydrotestosterone-glucuronide; 6beta-hydroxytestosterone; hexaglutamyl-folate(THF); heptaglutamyl-folate(THF); type III A glycolipid; type IIIAb; N-acetylglucosamine; acetylcholine; sialyl(1,3)-sialyl(2,6)-galactosylgloboside; sialyl(2,3)-sialyl(2,6)-galactosylgloboside; VI3NeuAc-nLc6Cer; 1-alkyl-2-lysoglycerol-3-phosphocholine; alpha-pinene-oxide; (+)-alpha-pinene; bilirubin-monoglucuronoside; coumarin; deoxyadenosine; deoxyguanosine; 2,6-dimethylheptanoyl-carnitine; deoxyribose; aflatoxin B1-exo-8,9-epoxide; ebastine; hydroxylated-ebastine; 16-glucuronide-estriol; estrone-glucuronide; III3Fuc-nLc6Cer; glycolipid; fucacgalfucgalacglcgalgluside heparan sulfate; IV3NeuAc,III3Fuc-nLc4Cer; IV3Neu5Ac,III4Fuc-Lc4Cer; fucfuc132galacglcgal14acglcgalgluside heparan sulfate; fucfucfucgalacglcgal14acglcgalgluside heparan sulfate; lacto-N-fucopentaosyl-III-ceramide; fucgalfucgalacglcgalgluside heparan sulfate; fucosyl-galactosylgloboside; 6-deoxy-L-galactose; gal-glcnac-gal-globoside; galfuc12gal14acglcgalgluside heparan sulfate; galfucgalacglcgal14acglcgalgluside heparan sulfate; galgalfucfucgalacglcgalacglcgal14acglcgalgluside heparan sulfate; galgalgalthcrm heparan sulfate; GD1beta; (5-L-glutamyl)-L-amino acid; GP1c; guanine; umbelliferone; 6-hydroxypaclitaxel; IDP; maltose; maltotriose; nifedipine; hydroxy-nifedipine; O2-; hydroxide; (1R,2S)-naphthalene 1,2-oxide; [protein]-L-lysine; perillyl alcohol; sphingosylphosphorylcholine; starch structure 1; starch structure 2; paclitaxel; thymine; tolbutamide; trehalose; 3,5,3-triiodothyronine-4-sulfate; testosterone glucuronide; testosterone sulfate; tyramine-O-sulfate; UTP; 12-hydroxydodecanoic acid; 14-hydroxytetradecanoic acid; 16-hydroxyhexadecanoic acid; maltodecaose; phenylacetylglycine; itaconate; hyodeoxycholate; glycodeoxycholate; 4-nitrophenyl-phosphate; 5-L-gamma-glutamyl; G00086; spermine dialdehyde; G00040; G00079; G00083; eumelanin; core 5; core 7; core 8; 4-hydroxyretinoic acid; albumin; Fatty Acid 9-Cis-Retinol; ceramide-1P pool; (4Z,7Z,10Z,13Z,16Z)-DPA; Ley Glycolipid; Leb Glycolipid; glycogenin G4G7; Glycogen, Structure 4 (Glycogenin-1,6-{2[1,4-Glc], [1,4-Glc]}); Glycogen, Structure 5 (Glycogenin-2[1,4-Glc]); (6Z,9Z)-octadecadienoic acid; PE-LD pool; cholest-5-ene-3beta,7alpha,24(S)-triol; 6-[(1S,2R)-1,2-dihydroxy-3-triphosphooxypropyl]-7,8-dihydropterin; glycerone; dTMP; dTTP; isomaltose; 3-keto-beta-D-galactose; lactose-6-phosphate; gamma-glutamyl-beta-cyanoalanine; gamma-glutamyl-3-aminopropiononitrile; GM2.

Boundary reactions, extracellular, closed by default: prostaglandin H2; prostaglandin I2; dTDP; L-3-cyanoalanine; antichymotrypsin; antitrypsin; fibrinogen; haptoglobin; plasminogen; prothrombin; reverse triiodthyronine; prostaglandin B1; prostaglandin C1; prostaglandin C2; prostaglandin G2; malonyl-CoA; eicosanoyl-CoA; CoA; 3-oxodocosanoyl-CoA; spermine monoaldehyde; spermidine monoaldehyde 2; spermidine dialdehyde; spermidine monoaldehyde 1; maltopentaose; beta-casomorphin; beta-casomorphin (1-6); neocasomorphin; neocasomorphin (1-5); apelin-13; apelin-(1-12); maltoheptaose; maltononaose; kinetensin; kinetensin 1-7; kinetensin 1-8; neuromedin N; neuromedin N(1-4); kinetensin 1-3; kinetensin 4-8; N-acetyl-seryl-aspartyl-lysyl-proline; N-acetyl-seryl-aspartate; lysyl-proline; hypochlorite; UDP-galactose; D-galactosyl-N-acylsphingosine; alloxan; alpha-CEHC-glucuronide; 3-carboxy-alpha-chromanol; Malonyl Carnitine; Succinyl Carnitine; Lauroyl Carnitine; Tetradecadienoyl Carnitine; D-alanyl-D-alanine; Beta-Glucans; Beta Glucan-Glycocholate Complex; Beta Glucan-Taurocholic Acid Complex; Beta Glucan-Taurodeoxycholic Acid Complex; Glycyl-Glycine; Gums; Guar Gum-Deoxyxholic Acid Complex; Guar Gum-Glycocholate Complex; Guar Gum-Taurocholic Acid Complex; Leucyl-Glycine; Pectin; Pectin-Deoxycholic Acid Complex; Pectin-Glycocholate Complex; Pectin-Taurocholic Acid Complex; Psyllium; Psillium-Glycocholic Acid Complex; Psyllium-Taurocholic Acid Complex; Psyllium-Taurodeoxycholic Acid Complex; S-Sulfo-L-Cysteine; cysteamine; dephospho-CoA; hypotaurine; phosphopantetheine; pantetheine; AICAR; N-carbamoyl-L-aspartate; 3-ureidopropionate; dCMP; xanthosine-5-phosphate; nicotinate ribonucleotide; orotidine-5-phosphate; 3-Methyl-Thio-Propionate; 21-hydroxypregnenolone; 3-ureidoisobutyrate; Acetyl-L-Lysine; Acetyl-Threonine; 2-Hydroxyadipic Acid; 19-Hydroxyandrost-4-Ene-3,17-Dione; biliverdin; lipoxin B4; N-acetyl-L-alanine; N-acetyl-L-asparagine; 5,12,20-TriHETE; N-formimino-L-glutamate; homocarnosine; 20-COOH-LTB4; 20-OH-LTB4; inositol-1-phosphate; N-acetyl-L-aspartate; N-(omega)-hydroxyarginine; saccharopine; Cia-5,8, Tetradecadienoic Acid; threonate; 1-Vaccenoyl-Cholesterol, Cholesterol-Ester (18:1, Delta 11); 1-Linoleoyl-Cholesterol, Cholesterol-Ester (18:2, Delta 9, 12); 1-Gamma-Linolenoyl-Cholesterol, Cholesterol-Ester (18:3, Delta 6, 9, 12); Cholesteryl Arachidonate, Cholesterol-Ester (20:4, Delta 5,8,11,14); 1-Timnodnoyl-Cholesterol, Cholesterol-Ester (20:5, Delta 5,8,11,14,17); Cholesteryl Docosahexanoate, Cholesterol-Ester (22:6, Delta 4,7,10,13,16,19); Acetyl Isoleucine (Chemspider Id: 9964364); N-Acetylleucine; Acetylhomoserine; Phenylacetylglycine_phacgly; Glycerol 2-Phosphate; L-cysteate; OAA; Phenyllactate; (9E)-tetradecenoic acid; Alanyl-Arginyl-Cysteine; Alanyl-Arginyl-Glycine; Alanyl-Asparaginyl-Leucine; Alanyl-Glycyl-Lysine; Alanyl-Histidyl-Alanine; Alanyl-Lysine-Threonine; Arginyl-Alanyl-Alanine; Arginyl-Alanine-Phenylalanine; Arginyl-Alanyl-Threonine; Arginyl-Arginine; Arginyl-Arginyl-Lysine; Arginyl-Arginyl-Metheonine; Arginyl-Cystinyl-Glycine; Arginyl-Cystinyl-Serine; Arginyl-Glutamyl-Glutamate; Arginyl-Glutamyl-Proline; Arginyl-Glycyl-Glycine; Arginyl-Histidyl-Threonine; Arginyl-Leucyl-Phenylalanine; Arginyl-Lysyl-Aspartate; Arginyl-Phenylalanine-Arginine; Arginyl-Prolyl-Methionine; Arginyl-Prolyl-Threonine; Arginyl-Seryl-Serine; Argtyrval; Arginyl-Valyl-Cysteine; Arginyl-Valyl-Tryptophan; Asparaginyl-Asparaginyl-Arginine; Asparaginyl-Cysteinyl-Cysteine.

Boundary reactions, extracellular, closed by default: Asparaginyl-Methionyl-Proline; Asparaginyl-Phenylalanyl-Aspartate; Asparaginyl-Phenylalanyl-Cysteine; Asparaginyl-Tyrosyl-Glycine; Asparaginyl-Tyrosyl-Phenylalanine; Asparaginyl-Tyrosyl-Threonine; Asparaginyl-Alanyl-Arginine; Aspartyl-Asparaginyl-Glutamate; Aspartyl-Glutamate; Aspartyl-Glutamyl-Proline; Aspartyl-Glutamyl-Tryptophan; Aspartyl-Histidyl-Cysteine; Aspartyl-Histidyl-Proline; Aspartyl-Lysyl-Glutamate; Aspartyl-Lysyl-Histidine; Aspartyl-Prolyl-Lysine; Aspartyl-Valyl-Asparagine; Cystyl-Asparaginyl-Methionine; Cystyl-Aspartyl-Phenylalanine; Cystyl-Cysteine; Cystyl-Glutaminyl-Methionine; Cystyl-Glutamyl-Histidine; Cystyl-Glutamyl-Tryptophan; Cystyl-Leucyl-Threonine; Cystyl-Seryl-Methionine; Cystyl-Tyrosyl-Asparagine; Glutaminyl-Asparaginyl-Glutamine; Glutaminyl-Histidyl-Histidine; Glutaminyl-Histidyl-Lysine; Glutaminyl-Lysyl-Lysine; Glutaminyl-Lysyl-Tryptophan; Glutaminyl-Prolyl-Glutamate; Glutaminyl-Tryptophanyl-Glutamate; Glutaminyl-Tyrosyl-Leucine; Glutaminyl-Arginyl-Leucine; Glutaminyl-Asparaginyl-Leucine; Glutamyl-Glutamate; Glutamyl-Isoleucyl-Lysine; Glutamyl-Leucine; Glutamyl-Methionine; Glutamyl-Methioninyl-Histidine; Glutamyl-Threonine; Glutamyl-Threonyl-Lysine; Glutamyl-Tryptophanyl-Alanine; Glycyl-Histidyl-Asparagine; Glycyl-Histidyl-Lysine; Glycyl-Lysyl-Cysteine; Glycyl-Lysyl-Phenylalanine; Glycyl-Tyrosyl-Lysine; Glycyl-Valyl-Histidine; Histidyl-Arginyl-Cysteine; Histidyl-Arginyl-Serine; Histidyl-Aspartate; Histidyl-Cystyl-Cysteine; Histidyl-Glutaminyl-Alanine; Histidyl-Glutamate; Histidyl-Glutamyl-Glutamine; Histidyl-Lysyl-Lysine; Histidyl-Histidyl-Lysine; Histidyl-Lysyl-Alanine; Histidyl-Lysyl-Glutamate; Histidyl-Lysyl-Isoleucine; Histidyl-Lysyl-Threonine; Histidyl-Lysyl-Valine; Histidyl-Methionine; Histidyl-Methionyl-Glutamine; Histidyl-Phenylalanyl-Arginine; Histidyl-Prolyl-Lysine; Histidyl-Tryptophanyl-Histidine; Isoleucyl-Arginyl-Isoleucine; Isoleucyl-Asparaginyl-Histidine; Isolecyl-Aspartate; Isolecyl-Glutaminyl-Glutamate; Isolecyl-Glycyl-Arginine; Isolecyl-Prolyl-Lysine; Isolecyl-Seryl-Arginine; Isolecyl-Tryptophanyl-Tyrosine; Leucyl-Alanyl-Arginine; Leucyl-Asparaginyl-Aspartate; Leucyl-Aspartyl-Lysine; Leucyl-Leucyl-Tryptophan; Leucyl-Proline; Leucyl-Prolyl-Arginine; Leucyl-Seryl-Tryptophan; Leucyl-Tryptophan; Leucyl-Tryptophanyl-Arginine; Leucyl-Tyrosyl-Tyrosine; Leucyl-Valine; Lysyl-Arginyl-Leucine; Lysyl-Cysteinyl-Histidine; Lysyl-Glutaminyl-Phenylalanine; Lysyl-Glutamyl-Glutamate; Lysyl-Lysyl-Lysine; Lysyl-Phenylalanyl-Isoleucine; Lysyl-Tryptophanyl-Arginine; Lysyl-Tyrosyl-Isoleucine; Lysyl-Valyl-Phenylalanine; Lysyl-Valyl-Tryptophan; Methionyl-Arginyl-Leucine; Methionyl-Asparaginyl-Tyrosine; Methionyl-Glutaminyl-Tyrosine; Methionyl-Glycyl-Arginine; Methionyl-Histidyl-Lysine; Methionyl-Methionyl-Isoleucine; Methionyl-Phenylalanyl-Arginine; Methionyl-Tryptophanyl-Phenylalanine; Phenylalanyl-Asparaginyl-Methionine; Phenylalanyl-Aspartate; Phenylalanyl-Glutaminyl-Phenylalanine; Phenylalanyl-Leucine; Phenylalanyl-Leucyl-Aspartate; Phenylalanyl-Leucyl-Histidine; Phenylalanyl-Lysyl-Alanine; Phenylalanyl-Lysyl-Proline; Phenylalanyl-Phenylalanine; Phenylalanyl-Phenylalaninyl-Asparagine; Phenylalanyl-Phenylalaninyl-Threonine; Phenylalanyl-Prolyl-Arginine; Phenylalanyl-Seryl-Tryptophan; Phenylalanyl-Threonyl-Lysine; Phenylalanyl-Tryptophanyl-Leucine; Phenylalanyl-Tyrosine; Phenylalanyl-Tyrosinyl-Glutamine; Phenylalanyl-Tyrosinyl-Lysine; Prolyl-Arginyl-Aspartate; Prolyl-Arginyl-Cysteine; Prolyl-Asparaginyl-Cysteine; Prolyl-Cysteine; Prolyl-Glutaminyl-Proline; Prolyl-Glutamatsyl-Lysine; Prolyl-Histidine; Prolyl-Histidyl-Tyrosine; Prolyl-Leucyl-Arginine; Prolyl-Lysyl-Proline; Prolyl-Phenylalanine; Prolyl-Prolyl-Arginine; Prolyl-Prolyl-Proline; Prolyl-Tryptophanyl-Lysine; Prolyl-Tryptophanyl-Threonine; Prolyl-Valyl-Glutamine; Seryl-Arginyl-Alanine; Seryl-Arginyl-Tryptophan; Seryl-Cysteinyl-Arginine; Seryl-Glycyl-Glutamate; Seryl-Lysyl-Histidine; Seryl-Phenylalanyl-Lysine; Seryl-Tryptophanyl-Histidine; Threonyl-Arginyl-Tyrosine; Threonyl-Asparaginyl-Tyrosine; Threonyl-Glutaminyl-Glutamate.

Boundary reactions, extracellular, closed by default: Threonyl-Glutaminyl-Tyrosine; Threonyl-Histidinyl-Histidine; Threonyl-Isoleucyl-Arginine; Threonyl-Methionyl-Arginine; Threonyl-Phenylalanyl-Arginine; Threonyl-Seryl-Arginine; Threonyl-Threonyl-Arginine; Threonyl-Tyrosyl-Methionine; Tryptophanyl-Alanyl-Proline; Tryptophanyl-Arginyl-Alanine; Tryptophanyl-Aspartyl-Aspartate; Tryptophanyl-Glutaminyl-Glutamine; Tryptophanyl-Glutamyl-Glycine; Tryptophanyl-Glutamyl-Leucine; Tryptophanyl-Glutamyl-Proline; Tryptophanyl-Glutamyl-Tyrosine; Tryptophanyl-Glycyl-Leucine; Tryptophanyl-Glycyl-Phenylalanine; Tryptophanyl-Glycyl-Valine; Tryptophanyl-Histidyl-Methionine; Tryptophanyl-Isoleucyl-Lysine; Tryptophanyl-Isoleucyl-Tryptophan; Tryptophanyl-Leucyl-Valine; Tryptophanyl-Lysine; Tryptophanyl-Methionyl-Arginine; Tryptophanyl-Methionyl-Valine; Tryptophanyl-Phenylalanine; Tryptophanyl-Prolyl-Glycine; Tryptophanyl-Prolyl-Leucine; Tryptophanyl-Prolyl-Valine; Tryptophanyl-Seryl-Tyrosine; Tryptophanyl-Threonyl-Glutamate; Tryptophanyl-Threonyl-Isoleucine; Tryptophanyl-Threonyl-Tyrosine; Tryptophanyl-Tyrosyl-Glutamine; Tryptophanyl-Tyrosyl-Tyrosine; Tryptophanyl-Valyl-Aspartate; Tyrosyl-Alanine; Tyrosyl-Alaninyl-Phenylalanine; Tyrosyl-Arginyl-Glutamate; Tyrosyl-Arginyl-Serine; Tyrosyl-Aspartyl-Arginine; Tyrosyl-Cysteinyl-Glycine; Tyrosyl-Cysteinyl-Threonine; Tyrosyl-Glutamate; Tyrosyl-Leucyl-Arginine; Tyrosyl-Phenylalanyl-Tyrosine; Tyrosyl-Threonine; Tyrosyl-Tryptophanyl-Phenylalanine; Tyrosyl-Tyrosine; Tyrosyl-Valyl-Methionine; Valyl-Arginyl-Glycine; Valyl-Histidyl-Asparagine; Valyl-Leucyl-Phenylalanine; Valyl-Lysyl-Tyrosine; Valyl-Phenylalanyl-Arginine; Valyl-Prolyl-Tryptophan; Valyl-Seryl-Arginine; Valyl-Tryptophanyl-Phenylalanine; Valyl-Tryptophanyl-Valine; Valyl-Valine; Tryptophanyl-Glycyl-Aspartate; Hexanoate (N-C6:0); core 4; glcnac-alpha-1,4-core 1; de-Fuc form of PA6 (wo peptide linkage); cis-aconitate; O-methylhippurate; glycogenin G4G4; 5beta-cholestane-3alpha,7alpha,26-triol; 7alpha-hydroxycholest-4-en-3-one; 7alpha,12alpha-dihydroxycholest-4-en-3-one; 7-Ketolithocholate; Glycylleucine; Glycyl-Phenylalanine; D-glucarate; maltohexaose; 2-methylbutyrylglycine; 3-methylcrotonoylglycine; N-Acetyl-Tyrosine; Vanil-Lactate; N-Acetylvanilalanine; 2-Methyl-3-Hydroxy-Butyrate; 3-Methyl-Glutaconate; 3-Methyl-Glutarate; Propionyl-Glycine; Mevalonate-Lactone; Tiglyl Glycine; Glutaconate; 3-Hydroxyisovaleric Acid; 5-Hydroxyhexanoic Acid; 7-Hydroxy-Octanoate; Ethylmalonic Acid; Hexanoyl-Glycine; Methyl-Succinate; Suberyl-Glycine; 7Z,10Z-Hexadecadienoic Acid; (Z,Z,Z)-7,10,13-Hexadecatrienoic Acid; Trans-Delta-2-Heptadecanoic Acid; Trans,Cis,Cis-2,11,14-Eicosatrienoic Acid; 5,8,11,14,17-Eicosapentenoic Acid; isobutyrylglycine; succinate semialdehyde; 16alpha-hydroxydehydroepiandrosterone; 2-hydroxyestradiol-17beta; 2-methoxyestrone; cholesterol-ester-palm; 15-deoxy-prostaglandin J2; tryptamine; N-methylsalsolinol; S-adenosylmethioninamine; apoB100; apoC1; apoC2; apoC3; Dopamine-4-O-Glucuronide; Dopamine-3-O-Glucuronide; 4-S-Glutathionyl-5,6-Dihydroxyindoline; 5-S-Cysteinyldopamine; 5-S-glutathionyl-dopamine; 6,7-dihydroxy-1,2,3,4-tetrahydroisoquinoline; 1,2-dehydrosalsolinol; GD2; GD1a; 5-S-glutathionyl-L-dopa; 5-S-Cysteinylglycine Dopa; 5-S-cysteinyldopa; Galactosyl Glucosyl Ceramide; GA1; Ganglioside Gm1; GM1b; GD1b; GT1b; 3-Dehydrochenodeoxychollyc acid; 7oxo-3alpha-hydroxy-5beta-cholan-24-oic acid; 3-Dehydrocholic acid; 3oxo-7alpha,12alpha-Dihydroxy-5beta-cholan-24-oic acid; 3-dehydro-Deoxycholate; 3-dehydro-Lithocholate; Cholic acid-24glucuronide, CA-24G; Cholic acid 3-sulfate; Chenodeoxycholic acid-24glucuronide, CDCA-24G; Chenodeoxycholic acid-3glucuronide, CDCA-3G; Deoxycholic acid-24glucuronide, CDA-24G; Deoxycholic acid-3glucuronide, CDA-3G; Deoxycholic acid 3-sulfate; Glycocholic acid 3-sulfate; Glycochenodeoxycholic acid 3-sulfate; Glycodeoxycholic acid 3-sulfate; Glycoursodeoxycholic acid 3-sulfate; Hyocholic acid-24glucuronide, HCA-24G; Hyocholic acid-6glucuronide, HCA-6G.

Boundary reactions, extracellular, closed by default: Hyodeoxycholic acid-24glucuronide, HDCA-24G; Hyodeoxycholic acid-6glucuronide, HDCA-6G; Hyocholic acid; gamma-Muricholate; Lithocholic acid-24glucuronide, CDCA-24G; Lithocholic acid-3glucuronide, CDCA-3G; Lithocholic acid 3-sulfate; Taurocholic acid 3-sulfate; Taurochenodeoxycholic acid 3-sulfate; Taurodeoxycholic acid 3-sulfate; Taurohyocholic acid; N-(3alpha,6alpha,7alpha-Trihydroxy-5beta-cholan-24-oyl)taurine; Tauroursodeoxycholic acid 3-sulfate; 12-HT or M-VI, 12-hydroxy tacrolimus; 13,31-O-Didesmethyl-tacrolimus; 13-O-desmethyl tacrolimus, 13-DMT or M-I; 1,4-Dihydroxy-midazolam; 13,15-O-didesmethyl tacrolimus; 15,31-O-Didesmethyl-tacrolimus; 15-DMT or M-III, 15-O-desmethyl tacrolimus; 1-hydroxy S-ibuprofen; 1-hydroxy S-ibuprofen-glucuronide; 1'-OH-midazolam-glucuronide; 1'-OH-midazolam; 2-hydroxy-atorvastatin-acid / ortho-hydroxy-atorvastatin acid; 2-hydroxy-atorvastatin-acyl-glucuronide; 2-hydroxy-atorvastatin-lactone / ortho-hydroxy-atorvastatin lactone; 2-hydroxy-atorvastatin-lactone-glucuronide; 2-hydroxy-R-ibuprofen; 2-hydroxy-S-ibuprofen; 2-hydroxy S-ibuprofen-glucuronide; 31-DMT or M-II, 31-O-desmethyl tacrolimus; 3'-alpha,5'beta-dihydroxy-pravastatin / 3'-alpha5'beta6'beta-trihydroxy pravastatin; 3',5'-dihydrodiol-simvastatin-lactone form; 3-hydroxy R-ibuprofen; 3-hydroxy S-ibuprofen; 3-hydroxy S-ibuprofen-glucuronide; 3''-hydroxy-lovastatin acid form; 3'-hydroxy-simvastatin-acid form; 3-alpha-iso-pravastatin; 3-hydroxy-acetaminophen; 4-beta-OH-gliclazide; 4-hydroxy-atorvastatin-acid / para-hydroxy-atorvastatin acid; 4-hydroxy-atorvastatin-lactone / para-hydroxy-atorvastatin lactone; 4-OH-midazolam-glucuronide; 4-OH-midazolam; 3-keto-5,6,-dihydroxy-pravastatin; 5,6-epoxy-3-alpha-iso-pravastatin; 5-hydroxy-fluvastatin; 5-hydroxy-fluvastatin-glucuronide; 6-alpha-OH-gliclazide; 6-beta-OH-gliclazide; 6-beta-OH-gliclazide-glucuronide; 6'-beta-carboxy-simvastatin-acid form; 6-epipravastatin; 6'-beta-hydroxy-lovastatin lactone form; 6'-beta-hydroxy-methyl-simvastatin-acid form; 6'-beta-hydroxy simvastatin acid; 6'-exomethylene-lovastatin-acid form; 6'-exomethylene-lovastatin lactone form; 6-hydroxy-fluvastatin; 6-hydroxy-fluvastatin-glucuronide; 7-alpha-OH-gliclazide; 7-beta-OH-gliclazide; 7-beta-OH-gliclazide-glucuronide; 7-hydroxy-3-alpha-iso-pravastatin; Acetaminophen glucuronide; acetaminophen-glutathione-conjugate; AM19 (cyclosporine); AM1A4N (cyclosporine); AM1Ac (cyclosporine); AM1A (cyclosporine); AM1AL (cyclosporine); AM1c4N9 (cyclosporine); AM1c9 (cyclosporine); AM1c (cyclosporine); AM1c-glucuronide (cyclosporine); AM1 (cyclosporine); AM4N9 (cyclosporine); AM4N (cyclosporine); AM9 (cyclosporine); atorvastatin-acid; atorvastatin-lactone; R-carboxy ibuprofen; S-carboxy ibuprofen; S-carboxy ibuprofen glucuronide; carboxy-gliclazide; cerivastatin; cerivastatin-M1; cerivastatin-M23; cerivastatin-M24; cyclosporine; cyclosporine-sulphate; cysteine-conjugate-acetaminophen; deoxy-fluvastatin-dinor; N-desisopropyl-fluvastatin; dehydro-gliclazide; 31-O-Desmethyl,19-Hydroxy,37, 39-Epoxy-tacrolimus; fluvastatin; des-isopropyl-dihydro-fluvastatin-tetranor; des-isopropyl-dihydro-fluvastatin-tetranor-glucuronide; glucuronide-conjugate of 3-methoxy-acetaminophen; Gliclazide; glucuronide-thiomethyl-acetaminophen conjugate; ibuprofen-S; ibuprofen acyl glucuronide; 3'-hydroxy-iso-delta-4',5'-hydroxy acid form of lovastatin; Losartan-E3174/ losartan-M6; Losartan; Losartan-N1-glucuronide; Losartan-M1; Losartan-M2; Losartan-M4 (glucuronide derivative); Losartan-M5; Losartan-N2-glucuronide / Losartan-M7; lovastatin lactone form; Midazolam; Midazolam-glucuronide; acetaminophen-mercapturate-conjugate/N-acetyl-cysteine-acetaminophen; Methyl-hydroxy-gliclazide; N-desmethyl-rosuvastatin; acid metabolite of nifedipine; lactone form of nifedipine; Nitropyridine metabolite of nifedipine; hydroxy metabolite of nifedipine; oxypurinol-1-riboside; oxypurinol-7-riboside; des-isoproylpropionic-acid-fluvastatin; pitavastatin; pitavastatin-lactone; pitavastatin-M3; pravastatin glucuronide; rosuvastatin; rosuvastatin-5S-lactone; sulphate-conjugate-3-methoxy-acetaminophen; simvastatin lactone form; simvastatin dihydroxy acid form; sulphate-conjugate of thiomethyl-acetaminophen; Tacrolimus; threo-isomer of fluvastain; trans-lactone-fluvastatin; Torasemide; Torasemide-M1; Torasemide-M3; Torasemide-M5; triol metabolite of pravastatin; thiomethyl-sulphoxide-acetaminophen-glucuronide; thiomethyl-sulphoxide-acetaminophen-sulphate; 1-alpha,25-dihydroxyvitamin D2; 1,2-diacylglycerol-chylomicron pool; fatty acid-chylomicron pool; 1-acylglycerol-chylomicron pool.

Boundary reactions, extracellular, closed by default: 1,2-diacylglycerol-VLDL pool; fatty acid-VLDL pool; 1-acylglycerol-VLDL pool; fatty acid-uptake pool; (13Z)-octadecenoic acid; (7Z)-octadecenoic acid; (7Z)-tetradecenoic acid; 7-palmitoleic acid; 8,11-eicosadienoic acid; 9-heptadecylenic acid; carbonate; 20-hydroxy-arachidonate; xenobiotics; N-formyl-L-glutamate; dehydrocholic acid; omega-muricholic acid; taurohyocholic acid; glycohyocholic acid; glycohyodeoxycholic acid; glycodehydrocholic acid; hyocholic acid; tauro-omega-muricholic acid; taurodehydrocholic acid; tauro-hyodeoxycholic acid.

Boundary reactions, extracellular, both ways: 4-(n-nitrosomethylamino)-1-(3-pyridyl)-1-butanone; TAG-extraction; propanoate; butyrate; valeric acid; hexanoic acid; octanoic acid; nonanoic acid; decanoic acid; glucose; linoleate; linolenate; phytanic acid; histidine; isoleucine; leucine; lysine; methionine; phenylalanine; threonine; tryptophan; valine; H2O; O2; HDL; LDL; chylomicron remnant; VLDL remnant; LDL remnant; CO2; alanine; asparagine; glutamine; tyrosine; cysteine; arginine; glycine; proline; serine; aspartate; glutamate; Pi; NH3; sulfate; urate; Fe2+; HCO3-; H+; choline; ethanolamine; glycerol; acetate; ornithine; sulfite; methylimidazoleacetic acid; 4-aminobutyrate; dopamine; noradrenaline; 5-hydroxy-L-tryptophan; adrenaline; Fe3+; D-aspartate; D-alanine; ethanol; 5-formyl-THF; lactose; H2S; 1-methylnicotinamide; thiamin-P; heme; biotin; biocytin; keratan sulfate I; keratan sulfate II (core 2-linked); keratan sulfate II (core 4-linked); chondroitin sulfate A (GalNAc4S-GlcA) proteoglycan; chondroitin sulfate B - dermatan sulfate (IdoA2S-GalNAc4S) proteoglycan; chondroitin sulfate C (GalNAc6S-GlcA) proteoglycan; chondroitin sulfate D (GlcNAc6S-GlcA2S) proteoglycan; chondroitin sulfate E (GalNAc4,6diS-GlcA) proteoglycan; hyaluronate; de-Fuc form of PA6; n2m2nmasn; sialyl-Tn antigen; estradiol-17beta 3-glucuronide; sarcosine; acetoacetate; pyruvate; (R)-3-hydroxybutanoate; L-lactate; D-lactate; mannose; xylitol; fructose; galactose; ADP-ribose; nicotinate; riboflavin; pyridoxine; pantothenate; folate; retinol; iodide; nitrite; chloride; alpha-tocopherol; alpha-tocotrienol; gamma-tocopherol; ITP; dITP; ascorbate; thiamin; hydrogen-cyanide; homoserine; leukotriene F4; oxalate; lipoic acid; glucosamine; 2-acetyl-1-alkyl-sn-glycero-3-phosphocholine; 1-organyl-2-lyso-sn-glycero-3-phosphocholine; citrulline; D-xylose; glycophosphatidylinositol-(GPI)-anchored-protein-precursor; 13-cis-retinoyl-glucuronide; 24R,25-dihyoxyvitamin D2; 25-hydroxyvitamin D2; calcidiol; 2-hydroxybutyrate; 2-methylcitrate; 3,4-dihydroxyphenylethyleneglycol; L-dopa; cGMP; L-3-amino-isobutanoate; D-3-amino-isobutanoate; 4-hydroxy-debrisoquine; 4-hydroxyphenylacetate; isocaproic-aldehyde; 4-pyridoxate; 5-alpha-dihydrotestosterone; 5alpha-dihydrotestosterone-sulfate; pentaglutamyl-folate(DHF); 5-hydroxy-omeprazole; 5-methyl-THF; pentaglutamyl-folate(THF); hexaglutamyl-folate(DHF); heptaglutamyl-folate(DHF); L-arabitol; acetaldehyde; acetone; 3,8-LD1.

Boundary reactions, extracellular, both ways: disialylgalactosylgloboside; adenine; adenosine; ADP; ADP-ribose-2-phosphate; etiocholan-3alpha-ol-17-one 3-glucuronide; AKG; beta-alanine; aldosterone; AMP; androsterone; androsterone-glucuronide; antipyrine; 20alpha-hydroxy-4-pregnen-3-one; aquacob(III)alamin; L-arabinose; bilirubin-bisglucuronoside; bilirubin; cAMP; beta-carotene; (-)-trans-carveol; cys-gly; cholate; glycocholate; taurocholate; glycochenodeoxycholate; taurochenodeoxycholate; cholesterol; citrate; CMP; CO; creatine; cytosine; L-carnitine; cortisol; corticosterone; cytidine; deoxycytidine; debrisoquin; dehydroascorbic acid; dehydroepiandrosterone sulfate; dihydrofolate; digalactosylceramidesulfate; deoxyinosine; edaravone; dopamine-3-O-sulfate; deoxyuridine; estradiol-17beta; estrone 3-sulfate; formate; fucfucfucgalacglc13galacglcgal14acglcgalgluside heparan sulfate; globoside; GD1c; GDP; betaine; glycerate; GMP; GP1calpha; GQ1b; GQ1balpha; guanosine; GT1a; GSSG; GSH; GTP; H2O2; 4-hydroxy-17beta-estradiol; hypoxanthine; IMP; inositol; inosine; cystine; leukotriene A4; leukotriene B4; leukotriene C4; LTD4; leukotriene E4; limonene; methanol; L-metanephrine; 3-mercaptolactate-cysteine-disulfide; methylglyoxal; NAD+; NADP+; nicotinamide; NO; norepinephrine sulfate; 9-O-acetylated-GD3; 9-O-acetylated-GT3; omeprazole; phenylacetylglutamine; progesterone; prostaglandin D2; prostaglandin E1; prostaglandin E2; prostaglandin F2alpha; pyridoxamine; pyridoxal; ribitol; retinoate; retinoyl-glucuronide; ribose; (S)-3-sulfolactate; sphinganine-1-phosphate; sphingosine-1-phosphate; serotonin; succinate; sucrose; D-tagatose; taurine; thiocyanate; THF; thymidine; thyroxine; triiodothyronine; testosterone; thiosulfate; thromboxane A2; UDP; UMP; uracil; urea; uridine; vitamin D2; vitamin D3; 19-hydroxytestosterone; galactosylglycerol; XTP; estriol; etiocholanolone; D-ornithine; D-arginine; ADP-glucose; ADP-mannose; D-ribulose; creatinine; glucose-1,6-bisphosphate; L-iduronic acid; agmatine; D-glucitol; G00022; G00032; N-acetyl-D-mannosamine; orotate; pyridoxal-phosphate; xanthurenate; homovanillate; G00082; V3(NeuAc)2-Gb5Cer; n5m2masn.

Boundary reactions, extracellular, both ways: coproporphyrin I; coproporphyrin III; gpi_sig; dgpi_prot heparan sulfate; dem2emgacpail_prot heparan sulfate; glcnac-alpha-1,4-core 2; 3-deoxy-D-glycero-D-galacto-2-nonulosonic acid; mem2emgacpail_prot heparan sulfate; m3gacpail_prot heparan sulfate; spermine; dolichol; glycogen; adrenic acid; eicosanoate; arachidonate; ATP; DPA; DHA; 1,2-diacylglycerol-LD-TAG pool; dihomo-gamma-linolenate; omega-3-arachidonic acid; elaidate; (S)-Glycerate; palmitate; palmitolate; cerotic acid; histamine; margaric acid; lignocerate; gamma-linolenate; 2-lysolecithin pool; 1-acylglycerol-3P pool; nervonic acid; stearate; oleate; PC-LD pool; PG-CL pool; Phytanate; PS-LD pool; pentadecylic acid; retinyl-ester; stearidonic acid; TAG-VLDL pool; (6Z,9Z,12Z,15Z,18Z,21Z)-THA; (9Z,12Z,15Z,18Z,21Z)-TPA; (6Z,9Z,12Z,15Z,18Z)-TPA; (9Z,12Z,15Z,18Z)-TTA; EPA; myristic acid; cis-vaccenic acid; cholesterol-ester pool; cholest-5-ene-3beta,7alpha,25-triol; cholest-5-ene-3beta,7alpha,27-triol; 4-aminobutanal; CTP; dGMP; dGTP; DHAP; FAD; formaldehyde; glucose-1-phosphate; 3-ketolactose; uroporphyrinogen I; coproporphyrinogen I; GM1; PRPP; UDP-glucose; CDP; apoA1; MAM00186s; chitobiose; Chenodeoxycholate; taurolithocholate; glycolithocholate; tauroursodeoxycholate; glycoursodeoxycholate; sulfochenodeoxycholate; lithocholate; ursodeoxycholate; sulfoglycolithocholate; sulfotaurolithocholate; prostaglandin A1; prostaglandin A2; prostaglandin B2; prostaglandin E3; prostaglandin F1alpha; hypothiocyanite; Cyanosulfurous Acid Anion; Cyanate; 2,3-cyclic-UMP; 3-UMP; nitryl-chloride; gamma-CEHC-glucuronide; gamma-carboxyethyl-hydroxychroman; ceramide pool; hepoxilin A3; 3-Hydroxy Butyryl Carnitine; 3-Hydroxydodecanoylcarnitine; 3-Hydroxydecanoylcarnitine; 3-Hydroxyhexadecenoylcarnitine; 3-Hydroxyhexadecanoylcarnitine; 3-Hydroxy-Isovaleryl Carnitine; 3-Hydroxyoctadecadienoylcarnitine; 3-Hydroxyoctadecanoyl Carnitine; 3-Hydroxy-Tetradecanoyl Carnitine; 3-Hydroxy Tetradecenoyl-7-Carnitine; 3-Hydroxy Trans7,10-Hexadecadienoyl Carnitine; 3-Hydroxy Trans5,8Tetradecadienoyl Carnitine; Decanoyl Carnitine; Sebacoyl Carnitine; Dodecanedioyl Carnitine; Hexadecanedioic Acid Mono-L-Carnitine Ester; O-butanoylcarnitine; Tiglyl Carnitine; Glutaryl Carnitine; Hexanoyl Carnitine; Adipoyl Carnitine; L-octanoylcarnitine; Suberyl Carnitine; cis-erucic acid; behenic acid; Docosanedioicacid; Isovaleryl Carnitine; trans-4-hydroxy-L-proline; carnosine; 3alpha,12alpha-dihydroxy-5beta-cholanate; Glycylsarcosine; Leucylleucine; taurodeoxycholate; FMN; ubiquinone; ubiquinol; 4-hydroxyphenylpyruvate; 3-methyl-2-oxobutyrate; 2-oxo-3-methylvalerate; 4-methyl-2-oxopentanoate; 5-methylthioadenosine; 5-oxoproline; SAH; anthranilate; 2-phospho-D-glycerate; 5-hydroxyindoleacetate; phosphocholine; L-cystathionine; dimethylglycine; ethanolamine-phosphate; sn-glycerol-3-PC; glyceraldehyde; guanidinoacetate; homocysteine.

Boundary reactions, extracellular, both ways: isocitrate; 4-hydroxy-2-quinolinecarboxylic acid; L-2-aminoadipate; kynurenine; PEP; quinolinate; xanthosine; 3-phospho-D-glycerate; 3-hydroxyanthranilate; UDP-glucuronate; 3-hydroxy-L-kynurenine; sn-glycerol-3-phosphate; argininosuccinate; O-acetylcarnitine; O-propanoylcarnitine; (6Z,9Z)-octadecadienoylcarnitine; octadecenoylcarnitine(5); stearoylcarnitine; L-palmitoylcarnitine; palmitoleoyl-carnitine; 8,9-EET; 12(S)-HPETE; 15(S)-HPETE; 15-Keto-Prostaglandin F2A; 2-oxoadipate; 4-hydroxyphenyllactate; 3-hydroxyisobutyrate; hydracrylate; 3-(3-Hydroxy-Phenyl)Propionate Hydroxy Derivative Glucuronide; 3-Methylhistidine; 4-acetamidobutanoate; gamma-butyrobetaine; dihydrothymine; 5,6-Dihydrouracil; 5(S)-HPETE; provitamin D3; Acetyl-Glycine; N-acetylornithine; Adipic Acid; SAM; (S)-2-aminobutanoate; N-acetylmethionine; 13(S)-HPODE; 5(S)-HETE; prostaglandin J2; lipoxin A4; anandamide; 5,6-EET; 11,12-EET; 14,15-EET; 9(10)-EpOME; 12(13)-EpOME; 6-oxo-prostaglandin F1alpha; beta-hydroxy-beta-methylbutyrate; 3-O-methyldopa; 6-trans-LTB4; 15(S)-HETrE; 15-deoxy-PGD2; androsterone sulfate; 15(S)-HEPE; leukotriene B5; 14,15-DiHETE; cortisone; Dodecanedioic Acid; (9E)-octadecenoylcarnitine; methylmalonate; Hexadecanediocacid; homogentisate; Homocitrulline; hexanoyl-CoA; linoleic-carnitine; L-pipecolate; (R)-mevalonate; L-hydroxylysine; Sebacicacid; Suberic Acid; N6,N6,N6-trimethyl-L-lysine; tetradecenoylcarnitine(5); thromboxane B2; urocanate; 10-HETE; 3-(3-Hydroxy-Phenyl)Propionate; 3-methoxytyramine; 5-aminolevulinate; D-Arabitol; N-acetyl-L-glutamate; allantoin; cis-gondoic acid; lauric acid; glycolate; phenylacetate; 3-phosphoserine; hippurate; benzoate; P-Cresol; P-Cresol Sulfate; normetanephrine; 16alpha-hydroxyestrone; retinal; maltotetraose; L-Prolinylglycine; dihydrobiopterin; tetrahydrobiopterin; Aspartyl-Methionyl-Aspartate; SM pool; L-Homocystine; F1alpha; N-acetylgalactosamine; N-acetylneuraminate; creatine-phosphate; azelaic acid; 3alpha,7alpha-dihydroxy-5beta-cholestanate; 3alpha,7alpha,12alpha-trihydroxy-5beta-cholestanate; 2-oxobutyrate; D-gluconic acid; fumarate; Glycylproline; malate; PPi; indoleacetate; NH4+; galactitol; glucuronate; putrescine; spermidine; xanthine; 4-hydroxybenzoate; 3,4-dihydroxyphenylacetate; phenylpyruvate; tyramine; 2-hydroxyphenylacetate; lanosterol; vanillylmandelate; glyoxalate; isovalerylglycine; Succinylacetone; 2-Hydroxy-3-Methyl-Valerate; 2-Hydroxy-Isovalerate; 2-Methyl-3-Hydroxy-Valerate; 3-Hydroxy-3-Methyl-Glutarate; 3-Hydroxy-Glutarate; 3-Hydroxy-Adipate; 3-Hydroxy-Sebacic Acid; 3-Hydoxy-Suberic Acid; 4-Hydroxy-Butyrate; N-acetyl-L-cysteine; 4-coumarate; 15(R)-HEPE; ecgonine-methyl ester; 12-hydroxy-arachidonate.

Boundary reactions, extracellular, both ways: 18-hydroxy-arachidonate; squalene; 5-guanidino-2-oxopentanoate; 4-androstene-3,17-dione; dehydroepiandrosterone; 5alpha-androstane-3,17-dione; 5alpha-androstane-3alpha,17beta-diol; estrone; 2-hydroxyestrone; 2-methoxyestradiol-17beta; 21-hydroxyallopregnanolone; 11-deoxycortisol; 11-deoxycorticosterone; pregnenolone; allopregnanolone; 17alpha-hydroxyprogesterone; 17alpha-hydroxypregnenolone; 5alpha-pregnane-3,20-dione; pregnenolone sulfate; 17alpha-hydroxypregnenolone sulfate; 24-hydroxycholesterol; 26-hydroxycholesterol; 25-hydroxycholesterol; desmosterol; cholesterol-sulfate; 3-iodo-L-tyrosine; 3,5-diiodo-L-tyrosine; 13-cis-retinoate; 9-cis-retinoate; 2,5-dihydroxybenzoate; 3,4-dihydroxymandelate; formyl-N-acetyl-5-methoxykynurenamine; peroxynitrite; (18R)-HEPE; 5(S)-HEPE; 5,15-DiHETE; 11-dehydro-thromboxane B2; 4-hydroxy-2-nonenal; homocysteine-thiolactone; gamma-glutamyl-cysteine; N8-acetylspermidine; 5-methoxytryptophol; melatonin; 6-hydroxymelatonin; picolinic acid; salsolinol; uroporphyrin I; N-methylhistamine; porphobilinogen; 1,3-diaminopropane; methylamine; propane-1,2-diol; L-xylulose; D-xylulose; malonic-dialdehyde; sphingosine; hexadecenoylcarnitine(9); imidazole-4-acetate; 5-hydroxytryptophol; 5,10-methylene-THF; protoporphyrin; aminoacetone; quinonoid dihydrobiopterin; sphinganine; selenomethionine; N1-acetylspermidine; calcitriol; pristanic acid; 12,13-hydroxyoctadec-9(z)-enoate; 9,10-hydroxyoctadec-12(Z)-enoate; fructose-1,6-bisphosphate; cocaine; 5-amino-2-oxopentanoic acid; apoE; Dopamine 4-O-Sulphate; GD3; glucosylceramide pool; GM3; CMP-N-acetylneuraminate; 3,4-Dihydroxyphenylethanol; PI pool; 12(S)-HHT; NADH; Ursodeoxycholic acid 3-sulfate; 3'-S-hydroxy-pravastatin; 3'-S-hydroxy-pravastatin-tetranor; acetaminophen/paracetamol; allopurinol; desacyl dehydro-pravastatin; ibuprofen-R; oxypurinol; pravastatin; sulphate-conjugate-acetaminophen; taurine conjugate of S-ibuprofen; 2-arachidonoylglycerol; TAG-chylomicron pool; (10Z)-heptadecenoic acid; (11Z,14Z)-eicosadienoic acid; (11Z,14Z,17Z)-eicosatrienoic acid; (13Z)-eicosenoic acid; (13Z,16Z)-docosadienoic acid; 10,13,16,19-docosatetraenoic acid; 10,13,16-docosatriynoic acid; 12,15,18,21-tetracosatetraenoic acid; 13,16,19-docosatrienoic acid; 9-eicosenoic acid; cis-cetoleic acid; henicosanoic acid; mead acid; nonadecylic acid; physeteric acid; tricosanoic acid; tridecylic acid; ximenic acid; bile-PC pool; retinyl palmitate; biomass; chenodiol; LacCer pool; steroids; arachidonate derivatives; 1,2-diacylglycerol-LD-PC pool.

Subsystem: Exchange/demand reactions